Carbon fixation in photosynthetic organisms - Metamycoplasma hominis ATCC 27545
KEGG pathway mhom00710
Organism: Metamycoplasma hominis ATCC 27545 (Prokaryotes > Bacteria > Mycoplasmatota > Metamycoplasma)
The steps and any description are KEGG's general ones. This genome's genes are matched to them by orthology.
Class: Metabolism > Energy metabolism

[Reductive pentose phosphate cycle (Calvin cycle) (module M00165, partly present)]
(1) CO2 + D-Ribulose 1,5-bisphosphate => 3-Phospho-D-glycerate. Reaction R00024. No gene is listed for this step.
(2) 3-Phospho-D-glycerate => 3-Phospho-D-glyceroyl phosphate. ATP + 3-Phospho-D-glycerate <=> ADP + 3-Phospho-D-glyceroyl phosphate (R01512, EC 2.7.2.3). Catalysed by phosphoglycerate kinase: pgk (MLBD4_00245).
(3) 3-Phospho-D-glyceroyl phosphate => D-Glyceraldehyde 3-phosphate. D-Glyceraldehyde 3-phosphate + Orthophosphate + NAD+ <=> 3-Phospho-D-glyceroyl phosphate + NADH + H+ (R01061, EC 1.2.1.12). Catalysed by glyceraldehyde 3-phosphate dehydrogenase (phosphorylating): gap (MLBD4_02985).
(4) D-Glyceraldehyde 3-phosphate <=> Glycerone phosphate (R01015, EC 5.3.1.1). Catalysed by triosephosphate isomerase (TIM): tpiA (MLBD4_01395).
(5) D-Glyceraldehyde 3-phosphate + Glycerone phosphate => D-Fructose 1,6-bisphosphate. D-Fructose 1,6-bisphosphate <=> Glycerone phosphate + D-Glyceraldehyde 3-phosphate (R01068, EC 4.1.2.13). Catalysed by fructose-bisphosphate aldolase, class II: fba (MLBD4_00340).
(6) D-Fructose 1,6-bisphosphate => D-Fructose 6-phosphate. Reaction R00762. No gene is listed for this step.
(7) D-Fructose 6-phosphate + D-Glyceraldehyde 3-phosphate <=> D-Erythrose 4-phosphate + D-Xylulose 5-phosphate (R01067, EC 2.2.1.1). Catalysed by transketolase: tkt (MLBD4_01000).
(8) D-Erythrose 4-phosphate + Glycerone phosphate => Sedoheptulose 1,7-bisphosphate. Sedoheptulose 1,7-bisphosphate <=> Glycerone phosphate + D-Erythrose 4-phosphate (R01829, EC 4.1.2.13). Catalysed by fructose-bisphosphate aldolase, class II: fba.
(9) From the product of step 7: D-Erythrose 4-phosphate + D-Fructose 6-phosphate => Sedoheptulose 7-phosphate + D-Glyceraldehyde 3-phosphate. Reaction R08575. No gene is listed for this step.
(10) From the product of step 8: Sedoheptulose 1,7-bisphosphate => Sedoheptulose 7-phosphate. Reaction R01845. No gene is listed for this step.
(11) Sedoheptulose 7-phosphate + D-Glyceraldehyde 3-phosphate <=> D-Ribose 5-phosphate + D-Xylulose 5-phosphate (R01641, EC 2.2.1.1). Catalysed by transketolase: tkt.
(12) D-Ribose 5-phosphate <=> D-Ribulose 5-phosphate (R01056, EC 5.3.1.6). Catalysed by ribose 5-phosphate isomerase B: rpiB (MLBD4_02280).
(13) From the product of step 11: D-Xylulose 5-phosphate => D-Ribulose 5-phosphate. D-Ribulose 5-phosphate <=> D-Xylulose 5-phosphate (R01529, EC 5.1.3.1). Catalysed by ribulose-phosphate 3-epimerase: rpe (MLBD4_02855).
(14) D-Ribulose 5-phosphate => D-Ribulose 1,5-bisphosphate. Reaction R01523. No gene is listed for this step.
